D-Glutamine and D-glutamate metabolism in Fimbriimonas ginsengisoli Gsoil 348
Subsystem of KBase model GCF_000724625.1, a genome-scale metabolic model of Fimbriimonas ginsengisoli Gsoil 348. It holds 3 reactions and 3 genes.
The model file names no subsystems; reactions are grouped by the subsystem or pathway that their identifiers have in BiGG, VMH, KEGG or MetaCyc, so a group may be only a fragment of its pathway.

reaction | equation | compartment | EC | gene rule | PMID
UDP-N-acetylmuramate:L-alanine ligase (ADP-forming) | ATP + L-Alanine + UDP-MurNAc -> ADP + Phosphate + H+ + UDP-N-acetylmuramoyl-L-alanine | cytosol | 6.3.2.8 | OP10G_RS23495 | -
UDP-N-acetylmuramoyl-L-alanine:D-glutamate ligase(ADP-forming) | ATP + D-Glutamate + UDP-N-acetylmuramoyl-L-alanine -> ADP + Phosphate + H+ + UDP-N-acetylmuramoyl-L-alanyl-D-glutamate | cytosol | 6.3.2.9 | OP10G_RS25495 | -
glutamate racemase | L-Glutamate <-> D-Glutamate | cytosol | 5.1.1.3 | OP10G_RS20010 | -